One subsystem of SRR9274694.asm1 (Gibbons-Lab/2021_microbiome_course_data), a genome-scale metabolic model of an organism or community that the file does not name: 11 reactions and 7 genes.
The model file names no subsystems; reactions are grouped by the subsystem or pathway that their identifiers have in BiGG, VMH, KEGG or MetaCyc, so a group may be only a fragment of its pathway.

- (S)-3-Methyl-2-oxopentanoate + H+ + Lipoamide => S-(2-Methylbutanoyl)-dihydrolipoamide + CO2 in the cytosol. 3-Methyl-2-oxopentanoate:lipoamide oxidoreductase(decarboxylating and acceptor-2-methylpropanoylating) (EC 1.2.4.4), encoded by k141_2575_14.
- S-(2-Methylbutanoyl)-dihydrolipoamide + CoA <=> 2-Methylbutanoyl-CoA + Dihydrolipoamide in the cytosol. S-2-methylbutanoyl-CoA enzyme N6-dihydrolipoyllysine, encoded by k141_2575_13.
- Dihydrolipoamide + Isobutyryl-CoA <=> S-(2-Methylpropanoyl)-dihydrolipoamide + CoA + H+ in the cytosol. 2-methylpropanoyl-CoA enzyme N6-dihydrolipoyllysine, encoded by k141_2575_13.
- Dihydroxyacetone phosphate + H2O => Dihydroxyacetone + Phosphate in the cytosol. Alkaline phosphatase, encoded by k141_2793_76.
- 3-Methyl-2-oxobutanoate + Lipoamide => S-(2-Methylpropanoyl)-dihydrolipoamide + CO2 in the cytosol. BKDA2, encoded by k141_2575_14.
- ATP + (R)-Glycerate => 3-Phospho-D-glycerate + ADP + H+ in the cytosol. Glycerate kinase, encoded by k141_961_30.
- Sn-Glycero-3-phosphocholine + H2O => Choline + Glycerol 3-phosphate + H+ in the extracellular space. Glycerophosphodiester phosphodiesterase (Glycerophosphocholine), encoded by k141_1665_52 or k141_2452_194.
- Glycerophosphoglycerol + H2O => Glycerol 3-phosphate + Glycerol + H+ in the extracellular space. Glycerophosphodiester phosphodiesterase (Glycerophosphoethanolamine), encoded by k141_1665_52 or k141_2452_194.
- Glycerophosphoserine + H2O => Glycerol 3-phosphate + H+ + L-Serine in the extracellular space. Glycerophosphodiester phosphodiesterase (Glycerophosphoserine), encoded by k141_1665_52 or k141_2452_194.
- Glycerophosphoglycerol [extracellular space] + H2O [cytosol] => Glycerol 3-phosphate [cytosol] + Glycerol [cytosol] + H+ [cytosol]. Glycerophosphodiester phosphodiesterase (Glycerophosphoglycerol), encoded by k141_1665_52 or k141_2452_194.
- H2O + NAD+ <=> AMP + NMN + 2 H+ in the cytosol. NAD diphosphatase, peroxisomal, encoded by k141_2077_4.

Subsystem: Lipid Metabolism